ah1.chip10.200301_constrained (YahyaFarooqi/AntiGEM), a genome-scale metabolic model of Bacillus subtilis subsp. subtilis str. 168: subsystems with one or two reactions
The model file names no subsystems; reactions are grouped by the subsystem or pathway that their identifiers have in BiGG, VMH, KEGG or MetaCyc, so a group may be only a fragment of its pathway.

Ubiquinone and other terpenoid-quinone biosynthesis
1. 2 succinyl 6 hydroxy 2 4 cyclohexadiene 1 carboxylate synthase (2S6HCCi), EC 4.1.1.71, 4.2.99.20, 2.5.1.64, 2.2.1.9, 4.1.3.-
   2-Oxoglutarate + H+ + Isochorismate => 2-Succinyl-6-hydroxy-2,4-cyclohexadiene-1-carboxylate + CO2 + Pyruvate  (cytosol)
   Genes: menD [BSU30820]

Methane metabolism
1. Formate dehydrogenase (FDH), EC 1.2.1.2
   Formate + Nicotinamide adenine dinucleotide => CO2 + Nicotinamide adenine dinucleotide - reduced  (cytosol)
   Genes: (fdhD [BSU36710] and yjgC [BSU12160]) or (fdhD [BSU36710] and yrhE [BSU27220]) or (fdhD [BSU36710] and yoaE [BSU18570])

Fructose and mannose metabolism
1. D Fructose 1 phosphate D glyceraldehyde 3 phosphate lyase (FBA2), EC 4.1.2.13
   D-Fructose 1-phosphate => Dihydroxyacetone phosphate + D-Glyceraldehyde  (cytosol)
   Genes: fbaA [BSU37120] or iolJ [BSU39670] Closed in the default model.

Pyruvate metabolism
1. Phosphotransacetylase (PTAr), EC 2.3.1.8
   Acetyl-CoA + Phosphate => Acetyl phosphate + Coenzyme A  (cytosol)
   Genes: pta [BSU37660]
2. Acetate kinase (ACKr), EC 2.7.2.15, 2.7.2.1
   Acetyl phosphate + ADP => Acetate + ATP  (cytosol)
   Genes: ackA [BSU29470]

Carbohydrate Metabolism
1. Acetolactate decarboxylase (ACLDC), EC 4.1.1.5
   (S)-2-Acetolactate + H+ => R Acetoin + CO2  (cytosol)
   Genes: alsD [BSU36000]

Sulfur metabolism
1. Adenosine 5'-phosphosulfate reductase; (APSR), EC 1.8.4.10
   Adenosine 5'-phosphosulfate + Reduced thioredoxin => AMP + 2 H+ + Sulfite + Oxidized thioredoxin  (cytosol)
   Genes: cysH [BSU15570]

Alternate Carbon, Butanediol Metabolism
1. Acetoin dehydrogenase (ACTD2)
   R Acetoin + Coenzyme A + Nicotinamide adenine dinucleotide => Acetaldehyde + Acetyl-CoA + H+ + Nicotinamide adenine dinucleotide - reduced  (cytosol)
   Genes: (acuA [BSU29690] and acuB [BSU29700] and acuC [BSU29710]) or (acoA [BSU08060] and acoB [BSU08070] and acoC [BSU08080] and acoL [BSU08090])

Nitrogen metabolism
1. Allantoinase (ALLTN), EC 3.5.2.5
   Allantoin + H2O => Allantoate + H+  (cytosol)
   Genes: pucH [BSU32410] Closed in the default model.
2. Ureidoglycolate hydrolase (UGLYCH), EC 3.5.3.19, 3.5.1.116
   H2O + 2 H+ + (-)-Ureidoglycolate => CO2 + Glyoxylate + 2 Ammonium  (cytosol) Closed in the default model.

Coenzymes and prosthetic groups
1. 1 4 dihydroxy 2 naphthoate octaprenyltransferase (DHNAOT7)
   1,4-Dihydroxy-2-naphthoate + All-trans-Heptaprenyl diphosphate + Nicotinamide adenine dinucleotide => 2 Demethylmenaquinone 7 + CO2 + Nicotinamide adenine dinucleotide - reduced + Diphosphate  (cytosol)
   Genes: menA [BSU38490]
2. S adenosylmethione2 demthylmenaquinone methyltransferase  menaquinone 7 (AMMQT7)
   2 Demethylmenaquinone 7 + S-Adenosyl-L-methionine + Nicotinamide adenine dinucleotide phosphate - reduced => S-Adenosyl-L-homocysteine + Menaquinol 7 + Nicotinamide adenine dinucleotide phosphate  (cytosol)
   Genes: menG [BSU22750]

Purine metabolism (De novo)
1. Phosphoribosylaminoimidazole carboxylase  ATP dependent (AIRC1)
   5-amino-1-(5-phospho-D-ribosyl)imidazole + ATP + CO2 + H2O => 5-amino-1-(5-phospho-D-ribosyl)imidazole-4-carboxylate + ADP + 2 H+ + Phosphate  (cytosol)
   Genes: purE [BSU06420] and purK [BSU06430]

Biomass and maintenance functions
1. ATP maintenance requirement (ATPM), EC 3.6.1.5, 3.6.3.34, 3.6.3.20, 3.6.3.53, 3.6.3.8, 3.6.3.32, 3.6.4.12, 3.6.3.48, 3.6.3.40, 3.6.3.9, 3.6.3.23, 3.6.3.22, 3.6.3.54, 3.6.3.1, 3.6.1.8, 3.6.3.29, 3.6.3.17, 3.6.3.50, 3.6.3.39, 3.6.3.19, 3.6.3.4, 3.6.3.35, 3.6.3.16, 3.6.4.4, 3.6.3.37, 3.6.4.8, 3.6.3.31, 3.6.3.6, 3.6.4.5, 3.6.3.52, 3.6.3.2, 3.6.3.14, 3.6.3.51, 3.6.3.25, 3.6.3.38, 3.6.3.33, 3.6.3.43, 3.6.4.10, 3.6.4.13, 3.6.3.3, 3.6.3.10, 3.6.3.24, 3.6.3.44, 3.6.3.15, 3.6.3.5, 3.6.1.3, 3.6.1.15, 3.6.4.2, 3.6.4.3, 3.6.3.42, 3.6.3.11, 3.6.3.28, 3.6.3.30, 3.6.4.1, 3.6.4.11, 3.6.3.47, 3.6.4.6, 3.6.3.36, 3.6.3.21, 3.6.3.12, 3.6.3.18, 3.6.3.26, 3.6.3.27, 3.6.3.7, 3.6.4.9, 3.6.4.7, 3.6.3.46, 3.6.3.41, 3.6.3.49
   ATP + H2O => ADP + H+ + Phosphate  (cytosol)
2. B subtilis biomass  demand (BIOMASS_BS_10)
   0.000367 10-Formyltetrahydrofolate + 0.266902 L-Alanine + 0.00467 AMP + 0.193021 L-Arginine + 0.147987 L-Asparagine + 0.148014 L-Aspartate + 105.053 ATP + 0.003205 Calcium + 5e-06 Cardiolipin B subtilis + 0.000251 CDP + 0.001042 CMP + 0.038902 CTP + 0.05699 L-Cysteine + 0.00011 Diglucosyl 1 2 diacylglycerol + 0.022982 DATP + 0.01738 DCTP + 0.017398 DGTP + 0.022899 DTTP + 0.00345 Iron (Fe3+) + 0.00018 GDP + 0.260335 L-Glutamine + 0.260378 L-Glutamate + 0.408288 Glycine + 0.000503 GMP + 0.003624 Glycerol teichoic acid n45 unlinked unsubstituted + 0.002347 Glycerol teichoic acid n45 unlinked D ala substituted + 0.001819 Glycerol teichoic acid n45 unlinked glucose substituted + 0.062667 GTP + 105 H2O + 0.081739 L-Histidine + 0.269905 L-Isoleucine + 0.706312 Potassium + 0.346445 L-Leucine + 7e-06 Lipoteichoic acid n24 linked glucose substituted + 6e-06 Lipoteichoic acid n24 linked N acetyl D glucosamine + 1.8e-05 Lipoteichoic acid n24 linked D alanine substituted + 1.5e-05 Lipoteichoic acid n24 linked unsubstituted + 0.323093 L-Lysine + 2.2e-05 Lysylphophatidylglycerol + 8.6e-05 Monoglucosyl 1 2 diacylglycerol + 0.113326 L-Methionine + 0.101714 Magnesium + 0.000266 Menaquinol 7 + 0.016164 Nicotinamide adenine dinucleotide + 0.000934 Nicotinamide adenine dinucleotide phosphate + 0.000216 Nicotinamide adenine dinucleotide phosphate - reduced + 0.101817 Peptidoglycan subunit of Bacillus subtilis + 0.000176 Phosphatidylglycerol B subtils + 0.175939 L-Phenylalanine + 0.000918 Diphosphate + 0.160642 L-Proline + 0.00056 Phosphatidylethanolamine B subtilis + 0.216213 L-Serine + 6.6e-05 Triglucosyl 1 2 diacylglycerol + 0.003112 Minor teichoic acid acetylgalactosamine glucose phosphate n30 + 0.186317 L-Threonine + 0.054336 L-Tryptophan + 0.110824 L-Tyrosine + 0.041501 UTP + 0.306734 L-Valine => 104.997 ADP + 105 H+ + 104.986 Phosphate  (cytosol)

Glycerolipid metabolism
1. Alcohol dehydrogenase  glycerol  NADP (ALCD19y), EC 1.1.1.372, 1.1.1.72, 1.1.1.21, 1.1.1.2
   D-Glyceraldehyde + H+ + Nicotinamide adenine dinucleotide phosphate - reduced => Glycerol + Nicotinamide adenine dinucleotide phosphate  (cytosol)
   Genes: akrN [BSU09530] or iolS [BSU39780] Closed in the default model.

Oxidative Phosphorylation
1. ATP synthase (four protons for one ATP) (ATPS4r), EC 3.6.3.14
   ADP [cytosol] + 4 H+ [extracellular space] + Phosphate [cytosol] => ATP [cytosol] + H2O [cytosol] + 3 H+ [cytosol]
   Genes: atpI [BSU36880] and atpB [BSU36870] and atpE [BSU36860] and atpF [BSU36850] and atpH [BSU36840] and atpA [BSU36830] and atpG [BSU36820] and atpD [BSU36810] and atpC [BSU36800]
2. Thioredoxin reductase (NADPH) (TRDR), EC 1.8.1.9, 1.6.4.5
   H+ + Nicotinamide adenine dinucleotide phosphate - reduced + Oxidized thioredoxin => Nicotinamide adenine dinucleotide phosphate + Reduced thioredoxin  (cytosol)
   Genes: trxB [BSU34790] or trxBB [BSU32110] or ffoR [BSU03270]

Nucleotide Metabolism
1. CTP synthase  NH3 (CTPS1), EC 6.3.4.2
   ATP + Ammonium + UTP => ADP + CTP + 2 H+ + Phosphate  (cytosol)
   Genes: pyrG [BSU37150]
2. 5-Methylcytosine aminohydrolase (MCSNAH), EC 3.5.4.1
   Ammonium + Thymine => 5-Methylcytosine + H2O + H+  (cytosol)
   Genes: tadA [BSU00180]

ROS Detoxification
1. Catalase (CAT), EC 1.11.1.21, 1.11.1.6
   2 Hydrogen peroxide => 2 H2O + O2  (cytosol)
   Genes: katA [BSU08820] or katE [BSU39050] or katX [BSU38630]

Cholesterol metabolism
1. Farnesyltranstransferase (FRTT), EC 2.5.1.29
   Farnesyl diphosphate + Isopentenyl diphosphate => Geranylgeranyl diphosphate + Diphosphate  (cytosol)

Terpenoid backbone biosynthesis
1. Geranylgeranyltranstransferase (GGTT), EC 2.5.1.81
   Geranylgeranyl diphosphate + Isopentenyl diphosphate => All trans Pentaprenyl diphosphate + Diphosphate  (cytosol)
2. Trans pentaprenyltranstransferase (PPTT), EC 2.5.1.-
   Isopentenyl diphosphate + All trans Pentaprenyl diphosphate => All trans Hexaprenyl diphosphate + Diphosphate  (cytosol)

Folate biosynthesis
1. Dihydroneopterin aldolase (DHNPA_1)
   Dihydroneopterin => 2 Amino 4 hydroxy 6 hydroxymethyl 7 8 dihydropteridine + Glycolaldehyde  (cytosol)
   Genes: folB [BSU00780]

Butanoate metabolism
1. HCO3 equilibration reaction (HCO3E), EC 4.2.1.1
   CO2 + H2O => H+ + Bicarbonate  (cytosol)

Teichoic acid biosynthesis
1. Glycerol-3-phosphate cytidylyltransferase (G3PCT), EC 2.7.7.39
   CTP + Glycerol 3-phosphate + H+ => CDPglycerol + Diphosphate  (cytosol)
   Genes: tagD [BSU35740]
2. Trans-hexaprenyltranstransferase (HEXTT), EC 2.5.1.-
   All trans Hexaprenyl diphosphate + Isopentenyl diphosphate => All-trans-Heptaprenyl diphosphate + Diphosphate  (cytosol)
   Genes: hepS [BSU22760] and hepT [BSU22740]

Glycerophospholipid metabolism
1. Glycerol 3 phosphate dehydrogenase  NAD (G3PD1ir), EC 1.1.1.8, 1.1.1.94
   Dihydroxyacetone phosphate + H+ + Nicotinamide adenine dinucleotide - reduced => Glycerol 3-phosphate + Nicotinamide adenine dinucleotide  (cytosol)
   Genes: gpsA [BSU22830]

Glutamate metabolism
1. Glutamine synthetase (GLNS), EC 6.3.1.2
   ATP + L-Glutamate + Ammonium => ADP + L-Glutamine + H+ + Phosphate  (cytosol)
   Genes: glnA [BSU17460]
2. Glutamate dehydrogenase  NAD (GLUDxi), EC 1.4.1.3, 1.4.1.2, 1.4.1.4
   L-Glutamate + H2O + Nicotinamide adenine dinucleotide => 2-Oxoglutarate + H+ + Nicotinamide adenine dinucleotide - reduced + Ammonium  (cytosol)
   Genes: gudB [BSU22960] or rocG [BSU37790]

Anaplerotic Reactions
1. Malic enzyme (NADP) (ME2), EC 1.1.1.40
   L-Malate + Nicotinamide adenine dinucleotide phosphate => CO2 + Nicotinamide adenine dinucleotide phosphate - reduced + Pyruvate  (cytosol)
   Genes: maeB [BSU29220]
2. Inorganic diphosphatase (PPA), EC 3.6.1.1
   H2O + Diphosphate => H+ + 2 Phosphate  (cytosol)
   Genes: ppaC [BSU40550]

Pyrimidine metabolism
1. Pyrimidine-nucleoside phosphorylase (cytosine) (PYNP1), EC 2.4.2.2
   Cytosine + Alpha-D-Ribose 1-phosphate => Cytidine + Phosphate  (cytosol)
   Genes: pdp [BSU39400]

Nucleotides
1. Sulfate adenylyltransferase (SADT), EC 2.7.7.4
   ATP + H+ + Sulfate => Adenosine 5'-phosphosulfate + Diphosphate  (cytosol)
   Genes: sat [BSU15590]

Carbohydrates and related molecules
1. Succinate dehydrogenase (SUCD5_BS)
   Flavin adenine dinucleotide reduced [cytosol] + 2 H+ [extracellular space] + Menaquinone 7 [cytosol] => Flavin adenine dinucleotide oxidized [cytosol] + 2 H+ [cytosol] + Menaquinol 7 [cytosol]
   Genes: sdhC [BSU28450] and sdhA [BSU28440] and sdhB [BSU28430]

Phosphate and sulfur
1. Sulfite reductase  NADPH2 (SULR_1), EC 1.8.1.2
   4 H+ + 3 Nicotinamide adenine dinucleotide phosphate - reduced + Sulfite => 3 H2O + Hydrogen sulfide + 3 Nicotinamide adenine dinucleotide phosphate  (cytosol)
   Genes: cysI [BSU33430] or cysJ [BSU33440]

Aminosugars metabolism
1. UDP N acetylglucosamine 4 epimerase (UAG4E), EC 5.1.3.7, 5.1.3.2
   UDP-N-acetyl-D-glucosamine => UDP N acetyl D galactosamine  (cytosol)
   Genes: ytcB [BSU30870] or galE [BSU38860]

UREA CYCLE
1. Urease (UREA), EC 3.5.1.5
   H2O + 2 H+ + Urea => CO2 + 2 Ammonium  (cytosol)
   Genes: ureA [BSU36660] and ureB [BSU36650] and ureC [BSU36640] Closed in the default model.

Glyoxylate and dicarboxylate metabolism
1. Glyoxylate oxidase (GLXO1)
   Glyoxylate + H2O + Nicotinamide adenine dinucleotide => 2 H+ + Nicotinamide adenine dinucleotide - reduced + Oxalate  (cytosol)
   Genes: dhaS [BSU19310] or aldY [BSU38830] or aldX [BSU39860] Closed in the default model.